Milne2011 - Genome-scale metabolic network of Clostridium beijerinckii (iCB925) (PhysiCelldFBA/PhysiCelldFBA): Pyrimidine catabolism
Organism: an organism or community that the file does not name
3 reactions and 4 genes.
The model file names no subsystems; reactions are grouped by the subsystem or pathway that their identifiers have in BiGG, VMH, KEGG or MetaCyc, so a group may be only a fragment of its pathway.

1. Dihydropyrimidinase (5,6-dihydrouracil), EC 3.5.2.2
   56dura + h2o <-> cala + h  (cytoplasm)
   Genes: Cbei_1942 or Cbei_1970

2. B-ureidopropionase, EC 3.5.1.6
   cala + h2o + 2 h <-> ala-B + co2 + nh4  (cytoplasm)
   Genes: Cbei_1944

3. Dihydrouracil dehydrogenase (NADP), EC 1.3.1.2
   56dura + nadp <-> h + nadph + ura  (cytoplasm)
   Genes: Cbei_1943

Genes: Cbei_1942, Cbei_1970, Cbei_1943, Cbei_1944